Inositol phosphate metabolism in Helicobacter pylori NQ352
Subsystem of AGORA2 Helicobacter pylori NQ352, a genome-scale metabolic model of Helicobacter pylori NQ352, version 2.01. It holds 3 reactions and 4 genes.
Reactions are grouped by the subsystem they have in other AGORA2 strains.

reaction | equation | compartment | EC | gene rule | PMID
MI145PK: Inositol-1, 4, 5-Trisphosphate 3-Kinase | ATP + 1D-myo-inositol 1,4,5-trisphosphate(6-) => ADP + H+ + 1D-myo-inositol 1,3,4,5-tetrakisphosphate(8-) | cytoplasm | - | HPNQ352_RS07510 or WP_000833925.1 | -
MINOHPPH: myo-Inositol-hexakisphosphate 6-phosphohydrolase | H2O + myo-inositol hexakisphosphate(12-) <=> myo-inositol 1,3,4,5,6-pentakisphosphate(10-) + phosphate | cytoplasm | - | HPNQ352_RS05100 | -
PMIPPT: ATP:1-phosphatidyl-1D-myo-inositol-4-phosphate 5-phosphotransferase | ATP + 1-phosphatidyl-1D-myo-inositol 4-phosphate(3-) <=> ADP + H+ + phosphatidylinositol 4,5-bisphosphate | cytoplasm | - | WP_001164300.1 | -